Alanine, aspartate and glutamate metabolism in Staphylococcus massiliensis CCUG 55927
Subsystem of 1189613.3 (emmamglass/ProbioticsAndWomensHealth), a genome-scale metabolic model of Staphylococcus massiliensis CCUG 55927. It holds 16 reactions and 18 genes.
The model file names no subsystems; reactions are grouped by the subsystem or pathway that their identifiers have in BiGG, VMH, KEGG or MetaCyc, so a group may be only a fragment of its pathway.
The model names genes by KEGG entries, such as mko:MKLM6_1746. These are probably homologs, not this organism's own genes.

- L-Alanine + Glyoxalate ⇌ Pyruvate + Glycine in the cytosol. Alanine--Glyoxylate Aminotransferase (EC 2.6.1.44), encoded by mko:MKLM6_1746.
- H2O + NAD + L-Alanine ⇌ NADH + NH3 + Pyruvate + H+ in the cytosol. L-Alanine:NAD+ oxidoreductase (deaminating) (EC 1.4.1.1), encoded by sauc:CA347_1700.
- L-Asparagine + H2O → L-Aspartate + NH3 in the cytosol. ASNN (EC 3.5.1.1, 3.5.1.38), encoded by ssd:SPSINT_1179.
- ATP + L-Aspartate + Citrulline → L-Argininosuccinate + PPi + AMP + 2 H+ in the cytosol. ARGSS (EC 6.3.4.5), encoded by sdp:NCTC12225_02103.
- L-Argininosuccinate ⇌ L-Arginine + Fumarate in the cytosol. 2-(Nomega-L-arginino)succinate arginine-lyase (fumarate-forming) (EC 4.3.2.1), encoded by sscu:CEP64_08885.
- 2-Oxoglutarate + L-Aspartate ⇌ L-Glutamate + Oxaloacetate in the cytosol. 2-oxoglutarate-glutamate aminotransferase (EC 2.6.1.1), encoded by tphg:FUT81_09625.
- D-fructose-6-phosphate + L-Glutamine ⇌ D-Glucosamine phosphate + L-Glutamate in the cytosol. Glucosamine--Fructose-6-Phosphate Aminotransferase (Isomerizing) (EC 2.6.1.16), encoded by scap:AYP1020_1340.
- NADP + 2 L-Glutamate ⇌ NADPH + 2-Oxoglutarate + L-Glutamine + H+ in the cytosol. GOGAT (EC 1.4.1.13), encoded by leo:AMK43_04810 or ssch:LH95_10975 or suh:SAMSHR1132_04170.
- H2O + NADP + L-Glutamate ⇌ NADPH + NH3 + 2-Oxoglutarate + H+ in the cytosol. Glutamate Dehydrogenase 2 (EC 1.4.1.3, 1.4.1.4), encoded by leo:AMK43_04810 or ssch:LH95_10975 or suh:SAMSHR1132_04170.
- 2-Oxoglutaramate + H2O ⇌ NH3 + 2-Oxoglutarate in the cytosol. 2-Oxoglutaramate amidohydrolase (EC 3.5.1.-, 3.5.1.111, 3.5.1.3), encoded by spet:CEP67_04140.
- H2O + NAD + L-Glutamate ⇌ NADH + NH3 + 2-Oxoglutarate + H+ in the cytosol. L-Glutamate:NAD+ oxidoreductase (deaminating) (EC 1.4.1.2, 1.4.1.3, 1.4.1.4), encoded by spet:CEP67_11645.
- H2O + L-Glutamine → NH3 + L-Glutamate in the cytosol. GLUN (EC 3.5.1.2, 3.5.1.38, 6.3.5.4), encoded by haxi:HAALTHF_04080n or shu:SHYC_08415 or scap:AYP1020_0509.
- ATP + NH3 + L-Glutamate → ADP + Phosphate + L-Glutamine + H+ in the cytosol. Glutamate-Ammonia Ligase (EC 6.3.1.2), encoded by seps:DP17_2315.
- 2 H2O + NADP + 1-Pyrroline-5-carboxylate ⇌ NADPH + L-Glutamate + H+ in the cytosol. (S)-1-Pyrroline-5-Carboxylate:Nadp+ Oxidoreductase (EC 1.5.1.12), encoded by gei:GEI7407_3561 or ssif:AL483_07150.
- 2 H2O + NAD + 1-Pyrroline-5-carboxylate ⇌ NADH + L-Glutamate + H+ in the cytosol. 1-Pyrroline-5-Carboxylate Dehydrogenase (EC 1.5.1.12), encoded by gei:GEI7407_3561 or ssif:AL483_07150.
- 2-Oxosuccinamate + H2O ⇌ NH3 + Oxaloacetate in the cytosol. 2-Oxosuccinamate amidohydrolase (EC 3.5.1.-, 3.5.1.3), encoded by spet:CEP67_04140.